AGORA2 Providencia alcalifaciens RIMD 1656011: ROS detoxification
Organism: Providencia alcalifaciens RIMD 1656011
3 reactions and 5 genes.
Reactions are grouped by the subsystem they have in other AGORA2 strains.

reaction | equation | compartment | EC | gene rule | PMID
Superoxide Dismutase | 2 H+ + 2 superoxide => Hydrogen peroxide + O2 | cytoplasm | 1.15.1.1 | HMPREF1565_RS03675 or HMPREF1565_RS14220 or HMPREF1565_RS02020 | -
hydrogen peroxide reductase (thioredoxin) | Hydrogen peroxide + Reduced thioredoxin => 2 H2O + Oxidized thioredoxin | cytoplasm | 1.11.1.7 | HMPREF1565_RS13610 | -
Hydrogen-Peroxide:Hydrogen-Peroxide Oxidoreductase Ec:1.11.1.6 | 2 Hydrogen peroxide => 2 H2O + O2 | cytoplasm | 1.11.1.6 | HMPREF1565_RS12435 | -